Propanoate metabolism in Blautia nov ERR2230061
Subsystem of AGORA2 Blautia nov ERR2230061, a genome-scale metabolic model of Blautia nov ERR2230061, version 2.01. It holds 4 reactions and 7 genes.

1. Acetoacetyl Coenzyme A:Acetate Coa-Transferase, EC 6.2.1.16
   Acetoacetate + ATP + CoA => Acetoacetyl-CoA + AMP + Diphosphate  (cytosol)
   Genes: ERR2230061.contigs.RAST.CDS.1324 and unknown gene

2. 2-Oxobutanoate formate lyase, EC 2.3.1.54
   2-Oxobutanoate + CoA => Formate + Propanoyl-CoA  (cytosol)
   Genes: ERR2230061.contigs.RAST.CDS.3281 or ERR2230061.contigs.RAST.CDS.253 or ERR2230061.contigs.RAST.CDS.3280 or ERR2230061.contigs.RAST.CDS.479

3. Phosphate acetyltransferase, EC 2.3.1.8
   phosphate + Propanoyl-CoA => CoA + Propanoyl phosphate  (cytosol)
   Genes: ERR2230061.contigs.RAST.CDS.1739

4. Propionate kinase, EC 2.7.2.1
   ADP + Propanoyl phosphate <=> ATP + Propionate  (cytosol)
   Genes: ERR2230061.contigs.RAST.CDS.1740

Genes: ERR2230061.contigs.RAST.CDS.1324, ERR2230061.contigs.RAST.CDS.3281, ERR2230061.contigs.RAST.CDS.253, ERR2230061.contigs.RAST.CDS.3280, ERR2230061.contigs.RAST.CDS.479, ERR2230061.contigs.RAST.CDS.1740, ERR2230061.contigs.RAST.CDS.1739